One subsystem of EMBL GEMs Anaerotruncus colihominis DSM 17241, a genome-scale metabolic model of Anaerotruncus colihominis DSM 17241: 6 reactions and 3 genes.
The model file names no subsystems; reactions are grouped by the subsystem or pathway that their identifiers have in BiGG, VMH, KEGG or MetaCyc, so a group may be only a fragment of its pathway.

1. Nicotinate-mononucleotide adenylyltransferase, EC 6.3.5.1
   ATP + Deamino-NAD+ + L-Glutamine + H2O → AMP + L-Glutamate + H+ + NAD+ + Diphosphate  (cytosol)
   Genes: NQ528_RS01755

2. Nicotinamide ribonucleotide phosphohydrolase, EC 3.1.3.5
   H2O + NMN → Phosphate + N Ribosylnicotinamide C11H15N2O5  (cytosol)
   Genes: NQ528_RS04980

3. Purine nucleoside phosphorylase, EC 2.4.2.1
   Phosphate + N Ribosylnicotinamide C11H15N2O5 ⇌ H+ + Nicotinamide + Alpha-D-Ribose 1-phosphate  (cytosol)
   Genes: NQ528_RS05835

4. Nucleotide phosphatase, EC 2.4.2.1
   H+ + Nicotinate + Alpha-D-Ribose 1-phosphate → Phosphate + Nicotinate D-ribonucleoside  (cytosol)
   Genes: NQ528_RS05835

5. Nicotinate D-ribonucleotide synthase (ATP), EC 2.7.1.173
   ATP + Nicotinate D-ribonucleoside → ADP + H+ + Nicotinate D-ribonucleotide  (cytosol)

6. 5'-nucleotidase, EC 3.1.3.5
   H2O + Nicotinate D-ribonucleotide → Phosphate + Nicotinate D-ribonucleoside  (cytosol)
   Genes: NQ528_RS04980

Subsystem: NAD Metabolism